bin1 (pavan-kumar-s/community_modelling): purine nucleobases degradation II (anaerobic)
Organism: an organism or community that the file does not name
17 reactions and 13 genes.

- Phosphate + Acetyl-CoA <-> CoA + Acetylphosphate in the cytosol. acetyl-CoA:phosphate acetyltransferase (EC 2.3.1.8), encoded by NODE_1_65033_62910. KEGG R00230; MetaNetX MNXR103319.
- ATP + Acetate <-> ADP + Acetylphosphate in the cytosol. ATP:acetate phosphotransferase (EC 2.7.2.1), encoded by NODE_1_515744_516949 or NODE_1_66355_65156. KEGG R00315; MetaNetX MNXR95269.
- NADP + 5-10-Methylenetetrahydrofolate <-> NADPH + 5-10-Methenyltetrahydrofolate in the cytosol. 5,10-methylenetetrahydrofolate:NADP+ oxidoreductase (EC 1.5.1.5), encoded by NODE_3_270322_269459. KEGG R01220; MetaNetX MNXR101749.
- H2O + 5-10-Methenyltetrahydrofolate <-> H+ + 10-Formyltetrahydrofolate in the cytosol. 5,10-Methenyltetrahydrofolate 5-hydrolase(decyclizing) (EC 3.5.4.9), encoded by NODE_3_270322_269459. KEGG R01655; MetaNetX MNXR101748.
- H2O + 10-Formyltetrahydrofolate -> H+ + Formate + Tetrahydrofolate in the cytosol. 10-Formyltetrahydrofolate amidohydrolase (EC 3.5.1.10), encoded by NODE_1_1567609_1568439. KEGG R00944; MetaNetX MNXR99669.
- H2O + Glycine + 5-10-Methylenetetrahydrofolate <-> L-Serine + Tetrahydrofolate in the cytosol. 5,10-Methylenetetrahydrofolate:glycine hydroxymethyltransferase (EC 2.1.2.1), encoded by NODE_17_114962_113715. KEGG R00945; MetaNetX MNXR100142.
- L-Serine -> Pyruvate + NH3 in the cytosol. L-serine ammonia-lyase (EC 4.3.1.19, 4.2.1.16), encoded by NODE_1_477621_476260 or NODE_1_513373_514359 or NODE_2_210768_212132 or NODE_32_8459_10000. KEGG R00220, R00223; MetaNetX MNXR104339.
- H+ + CO2 + Acetyl-CoA + 2 Reducedferredoxin <-> Pyruvate + CoA + 2 Oxidizedferredoxin in the cytosol. pyruvate ferredoxin oxidoreductase (EC 1.2.7.1), encoded by NODE_1_804922_801368.
- L-Serine <-> H2O + Dehydroalanine in the cytosol. L-Serine hydro-lyase (deaminating) (EC 4.3.1.17, 4.2.1.13), encoded by NODE_1_477621_476260 or NODE_1_513373_514359 or NODE_2_210768_212132. KEGG R00590; MetaNetX MNXR104344.
- H2O + Dehydroalanine -> Pyruvate + NH3 in the cytosol. 2-Aminoacrylate aminohydrolase (EC 4.3.1.17, 4.2.1.13), encoded by NODE_1_477621_476260 or NODE_1_513373_514359 or NODE_2_210768_212132. KEGG R08698; MetaNetX MNXR94778.
- L-Serine + H4MPT -> H2O + Glycine + 5,10-Methylenetetrahydromethanopterin in the cytosol. 5,10-methylenetetrahydromethanopterin:glycine hydroxymethyltransferase (EC 2.1.2.1), encoded by NODE_17_114962_113715. Closed in the default model.
- Glycine + 5-Formiminotetrahydrofolate <-> Tetrahydrofolate + Formiminoglycine in the cytosol. 5-Formiminotetrahydrofolate:glycine N-formiminotransferase (EC 2.1.2.4), no gene assigned. KEGG R02729; MetaNetX MNXR107697.
- H2O + H+ + Guanine -> NH3 + XAN in the cytosol. Guanine aminohydrolase (EC 3.5.4.3), encoded by NODE_1_1086317_1085037. KEGG R01676; MetaNetX MNXR100464.
- H2O + NAD + HYXN <-> H+ + NADH + XAN in the cytosol. hypoxanthine:NAD+ oxidoreductase (EC 1.17.1.4, 1.1.1.204), encoded by NODE_1_1405343_1403088. KEGG R01768; MetaNetX MNXR100747.
- H2O + NAD + XAN <-> H+ + NADH + Urate in the cytosol. xanthine:NAD+ oxidoreductase (EC 1.17.1.4, 1.1.1.204), encoded by NODE_1_1405343_1403088. KEGG R02103; MetaNetX MNXR105225.
- 2 H+ + 5-Formiminotetrahydrofolate -> NH3 + 5-10-Methenyltetrahydrofolate in the cytosol. 5-Formiminotetrahydrofolate ammonia-lyase (cyclizing) (EC 4.3.1.4), no gene assigned. KEGG R02302; MetaNetX MNXR99667.
- H2O + Aminoimidazole <-> H+ + NH3 + Imidazolone in the cytosol. 4-aminoimidazole aminohydrolase (EC 3.5.4.8), no gene assigned. MetaNetX MNXR116182.

Genes: NODE_1_477621_476260, NODE_1_513373_514359, NODE_2_210768_212132, NODE_32_8459_10000, NODE_1_65033_62910, NODE_1_515744_516949, NODE_1_66355_65156, NODE_1_1567609_1568439, NODE_17_114962_113715, NODE_3_270322_269459, NODE_1_1086317_1085037, NODE_1_1405343_1403088, NODE_1_804922_801368